Pathway: Monobactam biosynthesis - Novosphingobium sp. EMRT-2
KEGG pathway nor00261
Organism: Novosphingobium sp. EMRT-2 (Prokaryotes > Bacteria > Alphaproteobacteria > Novosphingobium)
The steps and any description are KEGG's general ones. This genome's genes are matched to them by orthology.
Class: Metabolism > Biosynthesis of other secondary metabolites

Reactions:
* L-Aspartate => 4-Phospho-L-aspartate. ATP + L-Aspartate <=> ADP + 4-Phospho-L-aspartate (R00480, EC 2.7.2.4). Catalysed by aspartate kinase: FA702_09360.
* Sulfate => Adenylyl sulfate. ATP + Sulfate <=> Diphosphate + Adenylyl sulfate (R00529, EC 2.7.7.4). Catalysed by bifunctional enzyme CysN/CysC: cysN (FA702_20475); sulfate adenylyltransferase subunit 2: cysD (FA702_20480).
* Pyruvate + L-Aspartate 4-semialdehyde => (2S,4S)-4-Hydroxy-2,3,4,5-tetrahydrodipicolinate. L-Aspartate 4-semialdehyde + Pyruvate <=> (2S,4S)-4-Hydroxy-2,3,4,5-tetrahydrodipicolinate + H2O (R10147, EC 4.3.3.7). Catalysed by 4-hydroxy-tetrahydrodipicolinate synthase: FA702_00525, FA702_19240.
* (2S,4S)-4-Hydroxy-2,3,4,5-tetrahydrodipicolinate => 2,3,4,5-Tetrahydrodipicolinate. 2,3,4,5-Tetrahydrodipicolinate + NAD+ + H2O <=> (2S,4S)-4-Hydroxy-2,3,4,5-tetrahydrodipicolinate + NADH + H+ (R04198, EC 1.17.1.8). Catalysed by 4-hydroxy-tetrahydrodipicolinate reductase: FA702_09430.
* (2S,4S)-4-Hydroxy-2,3,4,5-tetrahydrodipicolinate => 2,3,4,5-Tetrahydrodipicolinate. 2,3,4,5-Tetrahydrodipicolinate + NADP+ + H2O <=> (2S,4S)-4-Hydroxy-2,3,4,5-tetrahydrodipicolinate + NADPH + H+ (R04199, EC 1.17.1.8). Catalysed by 4-hydroxy-tetrahydrodipicolinate reductase: FA702_09430.

Other genes on the map:
* FA702_00375: aspartate-semialdehyde dehydrogenase [K00133; EC 1.2.1.11]
